Cardiolipin Biosynthesis CL(18:2(9Z,12Z)/22:6(4Z,7Z,10Z,13Z,16Z,19Z)/16:0/16:1(9Z)) (SMP0255737)

Organism: Homo sapiens
Category: Metabolite Pathway / Metabolic

Description
Cardiolipin (CL) is an important component of the inner mitochondrial membrane where it constitutes about 20% of the total lipid composition. It is essential for the optimal function of numerous enzymes that are involved in mitochondrial energy metabolism (Wikipedia). Cardiolipin biosynthesis occurs mainly in the mitochondria, but there also exists an alternative synthesis route for CDP-diacylglycerol that takes place in the endoplasmic reticulum. This second route may supplement this pathway. All membrane-localized enzymes are coloured dark green in the image. First, dihydroxyacetone phosphate (or glycerone phosphate) from glycolysis is used by the cytosolic enzyme glycerol-3-phosphate dehydrogenase [NAD(+)] to synthesize sn-glycerol 3-phosphate. Second, the mitochondrial outer membrane enzyme glycerol-3-phosphate acyltransferase esterifies an acyl-group to the sn-1 position of sn-glycerol 3-phosphate to form 1-acyl-sn-glycerol 3-phosphate (lysophosphatidic acid or LPA). Third, the enzyme 1-acyl-sn-glycerol-3-phosphate acyltransferase converts LPA into phosphatidic acid (PA or 1,2-diacyl-sn-glycerol 3-phosphate) by esterifying an acyl-group to the sn-2 position of the glycerol backbone. PA is then transferred to the inner mitochondrial membrane to continue cardiolipin synthesis. Fourth, magnesium-dependent phosphatidate cytidylyltransferase catalyzes the conversion of PA into CDP-diacylglycerol. Fifth, CDP-diacylglycerol--glycerol-3-phosphate 3-phosphatidyltransferase synthesizes phosphatidylglycerophosphate (PGP). Sixth, phosphatidylglycerophosphatase and protein-tyrosine phosphatase dephosphorylates PGP to form phosphatidylglycerol (PG). Last, cardiolipin synthase catalyzes the synthesis of cardiolipin by transferring a phosphatidyl group from a second CDP-diacylglycerol to PG. It requires a divalent metal cation cofactor.

Reactions among these elements
1. Dihydroxyacetone phosphate + NADH => Glycerol 3-phosphate + NAD; enzyme: Glycerol-3-phosphate dehydrogenase [NAD(+)], cytoplasmic (GPD1)
2. Linoleoyl-CoA + Glycerol 3-phosphate => Coenzyme A + LysoPA(18:2(9Z,12Z)/0:0); enzyme: Glycerol-3-phosphate acyltransferase (GPAM), glycerol-3-phosphate acyltransferase
3. LysoPA(18:2(9Z,12Z)/0:0) + Docosahexaenoyl-CoA => PA(18:2(9Z,12Z)/22:6(4Z,7Z,10Z,13Z,16Z,19Z)) + Coenzyme A; enzyme: 1-Acyl-sn-glycerol-3-phosphate acyltransferase epsilon (AGPAT5)
4. Cytidine triphosphate + PA(18:2(9Z,12Z)/22:6(4Z,7Z,10Z,13Z,16Z,19Z)) => Pyrophosphate + CDP-DG(18:2(9Z,12Z)/22:6(4Z,7Z,10Z,13Z,16Z,19Z)); enzyme: Phosphatidate cytidylyltransferase 2 (CDS2)
5. CDP-DG(18:2(9Z,12Z)/22:6(4Z,7Z,10Z,13Z,16Z,19Z)) + Glycerol 3-phosphate => PGP(18:2(9Z,12Z)/22:6(4Z,7Z,10Z,13Z,16Z,19Z)) + Cytidine monophosphate; enzyme: CDP-diacylglycerol--glycerol-3-phosphate 3-phosphatidyltransferase, mitochondrial (PGS1)

Proteins
Glycerol-3-phosphate dehydrogenase [NAD(+)], cytoplasmic (GPD1, P21695); 1-Acyl-sn-glycerol-3-phosphate acyltransferase epsilon (AGPAT5, Q9NUQ2); Phosphatidate cytidylyltransferase 2 (CDS2, O95674); CDP-diacylglycerol--glycerol-3-phosphate 3-phosphatidyltransferase, mitochondrial (PGS1, Q32NB8); Phosphatidylglycerophosphatase and protein-tyrosine phosphatase 1 (PTPMT1, Q8WUK0); Cardiolipin synthase (CRLS1, Q9UJA2); Glycerol-3-phosphate acyltransferase

Genes in the diagram
GPAM

Metabolites
CDP-DG(16:0/16:1(9Z)); CDP-DG(18:2(9Z,12Z)/22:6(4Z,7Z,10Z,13Z,16Z,19Z)); Coenzyme A; Cytidine monophosphate; Cytidine triphosphate; Dihydroxyacetone phosphate; Docosahexaenoyl-CoA; Glycerol 3-phosphate; Hydrogen Ion; Linoleoyl-CoA; LysoPA(18:2(9Z,12Z)/0:0); NAD; NADH; PA(18:2(9Z,12Z)/22:6(4Z,7Z,10Z,13Z,16Z,19Z)); PG(16:0/16:0); PGP(18:2(9Z,12Z)/22:6(4Z,7Z,10Z,13Z,16Z,19Z)); Phosphate; Pyrophosphate; Water

References
PMID 16678169, PMID 21173190, PMID 22409430, PMID 18238778, PMID 24549054, PMID 7772607, PMID 14702039, PMID 17974005